One subsystem of Lactobacillus delbrueckii subsp. bulgaricus strain LBB.B5 (Tjmoutinho/Lactobacillus), a genome-scale metabolic model of Lactobacillus delbrueckii subsp. bulgaricus: 7 reactions and 5 genes.
The model file names no subsystems; reactions are grouped by the subsystem or pathway that their identifiers have in BiGG, VMH, KEGG or MetaCyc, so a group may be only a fragment of its pathway.

reaction | equation | compartment | EC | gene rule | PMID
rxn04723 | H2O + NAD + 3-Methylsalicylaldehyde ⇌ NADH + 2 H+ + 3-Methylsalicylate | cytosol | 1.2.1.- | 1585_._21_._peg_._1223 | -
(2-naphthyl)methanol:NAD+ oxidoreductase | NAD + (2-Naphthyl)methanol ⇌ NADH + H+ + 2-Naphthaldehyde | cytosol | 1.1.1.1 | 1585_._21_._peg_._418 or 1585_._21_._peg_._653 or 1585_._21_._peg_._654 or 1585_._21_._peg_._655 | -
rxn04737 | H2O + NAD + 2-Naphthaldehyde ⇌ NADH + 2 H+ + 2-Naphthoic acid | cytosol | 1.2.1.- | 1585_._21_._peg_._1223 | -
salicylaldehyde:NAD+ oxidoreductase | H2O + NAD + Salicylaldehyde ⇌ NADH + 2 H+ + SALC | cytosol | 1.2.1.-, 1.2.1.65 | 1585_._21_._peg_._1223 | -
1-hydroxymethylnaphthalene:NAD+ oxidoreductase | NAD + 1-Naphthalenemethanol ⇌ NADH + H+ + 1-Naphthaldehyde | cytosol | 1.1.1.1 | 1585_._21_._peg_._418 or 1585_._21_._peg_._653 or 1585_._21_._peg_._654 or 1585_._21_._peg_._655 | -
rxn04727 | H2O + NAD + 1-Naphthaldehyde ⇌ NADH + 2 H+ + 1-Naphthoic acid | cytosol | 1.2.1.- | 1585_._21_._peg_._1223 | -
rxn04744 | H2O + NAD + 4-Hydroxymethylsalicylaldehyde ⇌ NADH + 2 H+ + 4-Hydroxymethylsalicylate | cytosol | 1.2.1.- | 1585_._21_._peg_._1223 | -

Subsystem: Naphthalene degradation